# Cardiolipin Biosynthesis CL(13:0/a-15:0/i-19:0/a-25:0) (SMP0624002)

Organism: Rattus norvegicus
Category: Metabolite Pathway / Metabolic
Propagated by homology from SMP0196710

## Summary
Cardiolipin (CL) is an important component of the inner mitochondrial membrane where it constitutes about 20% of the total lipid composition. It is essential for the optimal function of numerous enzymes that are involved in mitochondrial energy metabolism (Wikipedia). Cardiolipin biosynthesis occurs mainly in the mitochondria, but there also exists an alternative synthesis route for CDP-diacylglycerol that takes place in the endoplasmic reticulum. This second route may supplement this pathway. All membrane-localized enzymes are coloured dark green in the image. First, dihydroxyacetone phosphate (or glycerone phosphate) from glycolysis is used by the cytosolic enzyme glycerol-3-phosphate dehydrogenase [NAD(+)] to synthesize sn-glycerol 3-phosphate. Second, the mitochondrial outer membrane enzyme glycerol-3-phosphate acyltransferase esterifies an acyl-group to the sn-1 position of sn-glycerol 3-phosphate to form 1-acyl-sn-glycerol 3-phosphate (lysophosphatidic acid or LPA). Third, the enzyme 1-acyl-sn-glycerol-3-phosphate acyltransferase converts LPA into phosphatidic acid (PA or 1,2-diacyl-sn-glycerol 3-phosphate) by esterifying an acyl-group to the sn-2 position of the glycerol backbone. PA is then transferred to the inner mitochondrial membrane to continue cardiolipin synthesis. Fourth, magnesium-dependent phosphatidate cytidylyltransferase catalyzes the conversion of PA into CDP-diacylglycerol. Fifth, CDP-diacylglycerol--glycerol-3-phosphate 3-phosphatidyltransferase synthesizes phosphatidylglycerophosphate (PGP). Sixth, phosphatidylglycerophosphatase and protein-tyrosine phosphatase dephosphorylates PGP to form phosphatidylglycerol (PG). Last, cardiolipin synthase catalyzes the synthesis of cardiolipin by transferring a phosphatidyl group from a second CDP-diacylglycerol to PG. It requires a divalent metal cation cofactor.

## References
PMID 15057822, PMID 22673903, PMID 15489334, PMID 15632090